Ubiquinone and other terpenoid-quinone biosynthesis in an organism or community that the file does not name
Subsystem of HOT1A3_2OrMore_nogap_model_SEED_model (wosnat/HOT1A3-model), a genome-scale metabolic model of an organism or community that the file does not name. It holds 13 reactions and 15 genes.
The model file names no subsystems; reactions are grouped by the subsystem or pathway that their identifiers have in BiGG, VMH, KEGG or MetaCyc, so a group may be only a fragment of its pathway.

1. 3-demethylubiquinone-9 3-o-methyltransferase, EC 2.1.1.64
   S-Adenosyl-L-methionine + 2-Octaprenyl-3-methyl-5-hydroxy-6-methoxy-1,4-benzoquinone <=> S-Adenosyl-homocysteine + H+ + Ubiquinone-8  (cytosol_0)
   Genes: ACZ81_RS10695 or ACZ81_RS18250

2. S adenosyl L methionine 3 all trans octaprenylbenzene 1 2 diol 2 O methyltransferase, EC 2.1.1.222
   S-Adenosyl-L-methionine + 2-Octaprenyl-6-hydroxyphenol <=> S-Adenosyl-homocysteine + H+ + 2-Octaprenyl-6-methoxyphenol  (cytosol_0)
   Genes: ACZ81_RS10695 or ACZ81_RS18250

3. rxn03397_c0, EC 2.1.1.201
   S-Adenosyl-L-methionine + 2-Octaprenyl-6-methoxy-1,4-benzoquinone => S-Adenosyl-homocysteine + H+ + 2-Octaprenyl-3-methyl-6-methoxy-1,4-benzoquinone  (cytosol_0)
   Genes: ACZ81_RS17515

4. L-Tyrosine:2-oxoglutarate aminotransferase, EC 2.6.1.1, 2.6.1.5, 2.6.1.57
   2-Oxoglutarate + L-Tyrosine <=> L-Glutamate + p-hydroxyphenylpyruvate  (cytosol_0)
   Genes: ACZ81_RS12715 or ACZ81_RS11420 or ACZ81_RS11380 or ACZ81_RS11065 or ACZ81_RS16165

5. 4 Hydroxyphenylpyruvate oxygen oxidoreductase hydroxylating decarboxylating, EC 1.13.11.27
   O2 + p-hydroxyphenylpyruvate => CO2 + Homogentisate  (cytosol_0)
   Genes: ACZ81_RS07490

6. chorismate pyruvate-lyase (4-hydroxybenzoate-forming), EC 4.1.3.40
   Chorismate => Pyruvate + 4-Hydroxybenzoate  (cytosol_0)
   Genes: ACZ81_RS00335

7. solanesyl-diphosphate:4-hydroxybenzoate nonaprenyltransferase, EC 2.5.1.39
   4-Hydroxybenzoate + Solanesyl diphosphate => PPi + H+ + Nonaprenyl-4-hydroxybenzoate  (cytosol_0)
   Genes: ACZ81_RS00340

8. rxn03894, EC 2.5.1.-, 2.5.1.39
   4-Hydroxybenzoate + all-trans-Hexaprenyl diphosphate => PPi + H+ + 3-Hexaprenyl-4-hydroxybenzoate  (cytosol_0)
   Genes: ACZ81_RS00340

9. all trans octaprenyl diphosphate 4 hydroxybenzoate 3 octaprenyltransferase, EC 2.5.1.-, 2.5.1.39
   4-Hydroxybenzoate + Farnesylfarnesylgeraniol => PPi + H+ + 3-Octaprenyl-4-hydroxybenzoate  (cytosol_0)
   Genes: ACZ81_RS00340

10. 3 octaprenyl 4 hydroxybenzoate carboxy lyase, EC 4.1.1.-
   H+ + 3-Octaprenyl-4-hydroxybenzoate => CO2 + 2-Octaprenylphenol  (cytosol_0)
   Genes: ACZ81_RS17430 or ACZ81_RS00880

11. rxn04674, EC 2.1.1.163
   S-Adenosyl-L-methionine + Demethylphylloquinone => S-Adenosyl-homocysteine + H+ + Vitamin K1  (cytosol_0)
   Genes: ACZ81_RS17515

12. O-Succinylbenzoate:CoA ligase (AMP-forming), EC 6.2.1.26
   ATP + CoA + Succinylbenzoate => PPi + AMP + H+ + Succinylbenzoyl-CoA  (cytosol_0)
   Genes: ACZ81_RS03600 or ACZ81_RS12340

13. S adenosyl L methione demethylmenaquinone methyltransferase, EC 2.1.1.163
   S-Adenosyl-L-methionine + 2dmmq7 => S-Adenosyl-homocysteine + H+ + mql7  (cytosol_0)
   Genes: ACZ81_RS17515